Pathway: Sulfur cycle - Dolichospermum sp. UHCC 0315A
KEGG pathway dou01320
Organism: Dolichospermum sp. UHCC 0315A (Prokaryotes > Bacteria > Cyanobacteriota > Dolichospermum)
The steps and any description are KEGG's general ones. This genome's genes are matched to them by orthology.
Class: Pathway map

[Assimilatory sulfate reduction, sulfate => H2S (module M00176, partly present)]
1. Sulfate => Adenylyl sulfate. ATP + Sulfate <=> Diphosphate + Adenylyl sulfate (R00529, EC 2.7.7.4). Catalysed by sulfate adenylyltransferase: sat (BMF77_04575).
2. Adenylyl sulfate => 3'-Phosphoadenylyl sulfate. Reaction R00509. No gene is listed for this step.
3. 3'-Phosphoadenylyl sulfate => Sulfite. Thioredoxin + 3'-Phosphoadenylyl sulfate <=> Thioredoxin disulfide + Sulfite + Adenosine 3',5'-bisphosphate (R02021, EC 1.8.4.8). Catalysed by phosphoadenosine phosphosulfate reductase: cysH (BMF77_03579).
4. Sulfite => Hydrogen sulfide. Hydrogen sulfide + 6 Oxidized ferredoxin + 3 H2O <=> Sulfite + 6 Reduced ferredoxin + 6 H+ (R00859, EC 1.8.7.1). Catalysed by sulfite reductase (ferredoxin): sir_1 (BMF77_02002).

[Further reactions]
Hydrogen sulfide => L-Cysteine. O-Acetyl-L-serine + Hydrogen sulfide <=> L-Cysteine + Acetate (R00897, EC 2.5.1.47). Catalysed by cysteine synthase: cysK1_1 (BMF77_01556), cbs (BMF77_02871), cysK1_2 (BMF77_04427), cysK1_3 (BMF77_04538).

[Modules complete in this genome]
Cysteine biosynthesis, serine => cysteine (M00021)
